Sulfur metabolism in Clostridium cadaveris AGR2141
Subsystem of EMBL GEMs Clostridium cadaveris AGR2141, a genome-scale metabolic model of Clostridium cadaveris AGR2141. It holds 3 reactions.
The model file names no subsystems; reactions are grouped by the subsystem or pathway that their identifiers have in BiGG, VMH, KEGG or MetaCyc, so a group may be only a fragment of its pathway.

1. FMNH2 dependent monooxygenase (FDMOtau)
   Reduced FMN + O2 + Taurine => Aminoacetaldehyde + FMN + H+ + H2O + Sulfite  (cytosol)

2. Thiosulfate Reductase (TSULR3e), EC 2.8.1.3
   2 Reduced glutathione + Thiosulfate <=> Oxidized glutathione + Hydrogen sulfide + Sulfite  (cytosol)

3. Metanesulfonate reductase  NADPH2 (MSULR), EC 1.8.2.2
   3 H2O + 3 NADP+ + Methanethiol <=> 4 H+ + Methanesulfonate + 3 NADPH  (cytosol)